One subsystem of 1414851.3 (emmamglass/ProbioticsAndWomensHealth), a genome-scale metabolic model of Pelistega indica: 42 reactions and 18 genes.
The model file names no subsystems; reactions are grouped by the subsystem or pathway that their identifiers have in BiGG, VMH, KEGG or MetaCyc, so a group may be only a fragment of its pathway.
The model names genes by KEGG entries, such as bhz:ACR54_04116. These are probably homologs, not this organism's own genes.

1. ACCOACr, EC 6.4.1.2
   Acetyl-CoA + H2CO3 + ATP -> Malonyl-CoA + ADP + Phosphate + H+  (cytosol)
   Genes: bhz:ACR54_04116 or amim:MIM_c29420 or teq:TEQUI_1199 or amim:MIM_c24080 or amim:MIM_c12600

2. FabD, EC 2.3.1.39, 2.3.1.85, 2.3.1.86
   H+ + Malonyl-CoA + ACP <-> CoA + Malonyl-acyl-carrierprotein-  (cytosol)
   Genes: put:PT7_1694

3. 3-oxo-hexanoyl-[acyl-carrier protein] synthase, EC 2.3.1.179, 2.3.1.180, 2.3.1.41
   Butyryl-ACP + Malonyl-acyl-carrierprotein- <-> 3-Oxohexanoyl-[acp] + CO2 + ACP  (cytosol)
   Genes: amim:MIM_c23890

4. 3-Hydroxyhexanoyl-[Acyl-Carrier Protein] Reductase, EC 1.1.1.100, 2.3.1.85, 2.3.1.86
   D-3-Hydroxyhexanoyl-[acp] + NADP <-> NADPH + 3-Oxohexanoyl-[acp]  (cytosol)
   Genes: aka:TKWG_09865 or lagg:B0E33_08345

5. 3-oxoacyl-[acyl-carrier-protein] synthase, EC 2.3.1.179, 2.3.1.180, 2.3.1.41
   Myristoyl-ACP + Malonyl-acyl-carrierprotein- <-> 3-oxohexadecanoyl-acp + CO2 + ACP  (cytosol)
   Genes: amim:MIM_c23890

6. (3R)-3-Hydroxypalmitoyl-[acyl-carrier-protein]:NADP+ oxidoreductase, EC 1.1.1.100, 2.3.1.85, 2.3.1.86
   R-3-hydroxypalmitoyl-acyl-carrierprotein- + NADP + 2 H+ <-> NADPH + 3-oxohexadecanoyl-acp  (cytosol)
   Genes: aka:TKWG_09865 or lagg:B0E33_08345

7. 3-oxo-decanoyl-[acyl-carrier protein] synthase, EC 2.3.1.179, 2.3.1.180, 2.3.1.41
   Octanoyl-ACP + Malonyl-acyl-carrierprotein- <-> 3-oxodecanoyl-acp + CO2 + ACP  (cytosol)
   Genes: amim:MIM_c23890

8. (3R)-3-Hydroxydecanoyl-[acyl-carrier-protein]:NADP+ oxidoreductase, EC 1.1.1.100, 2.3.1.85, 2.3.1.86
   (R)-3-Hydroxydecanoyl-[acyl-carrier protein] + NADP <-> NADPH + H+ + 3-oxodecanoyl-acp  (cytosol)
   Genes: aka:TKWG_09865 or lagg:B0E33_08345

9. Beta-Ketoacyl-Acp Synthetase, EC 2.3.1.179, 2.3.1.180, 2.3.1.41
   Dodecanoyl-ACP + Malonyl-acyl-carrierprotein- <-> 3-oxotetradecanoyl-acp + CO2 + ACP  (cytosol)
   Genes: amim:MIM_c23890

10. 3-Oxo-Meristoyl-[Acyl-Carrier Protein] Reductase, EC 1.1.1.100, 2.3.1.85, 2.3.1.86
   HMA + NADP <-> NADPH + 3-oxotetradecanoyl-acp  (cytosol)
   Genes: aka:TKWG_09865 or lagg:B0E33_08345

11. 3-oxo-octanoyl-[acyl-carrier protein] synthase, EC 2.3.1.179, 2.3.1.180, 2.3.1.41
   Hexanoyl-ACP + H+ + Malonyl-acyl-carrierprotein- <-> 3-oxooctanoyl-acp + CO2 + ACP  (cytosol)
   Genes: amim:MIM_c23890

12. (3R)-3-Hydroxyoctanoyl-[acyl-carrier-protein]:NADP+ oxidoreductase, EC 1.1.1.100, 2.3.1.85, 2.3.1.86
   (R)-3-Hydroxyoctanoyl-[acyl-carrier protein] + NADP <-> NADPH + H+ + 3-oxooctanoyl-acp  (cytosol)
   Genes: aka:TKWG_09865 or lagg:B0E33_08345

13. Acetoacetyl-[Acyl-Carrier Protein] Synthase, EC 2.3.1.179, 2.3.1.180, 2.3.1.41
   Acetyl-ACP + Malonyl-acyl-carrierprotein- <-> Acetoacetyl-ACP + CO2 + ACP  (cytosol)
   Genes: amim:MIM_c23890

14. (3R)-3-Hydroxybutanoyl-[acyl-carrier protein]:NADP+ oxidoreductase, EC 1.1.1.100, 2.3.1.85, 2.3.1.86
   (R)-3-Hydroxybutanoyl-[acyl-carrier protein] + NADP <-> NADPH + Acetoacetyl-ACP  (cytosol)
   Genes: aka:TKWG_09865 or lagg:B0E33_08345

15. 3-oxo-dodecanoyl-[acyl-carrier protein] synthase, EC 2.3.1.179, 2.3.1.180, 2.3.1.41
   Decanoyl-ACP + Malonyl-acyl-carrierprotein- <-> 3-oxododecanoyl-acp + CO2 + ACP  (cytosol)
   Genes: amim:MIM_c23890

16. 3-Oxo-Dodecanoyl-[Acyl-Carrier Protein] Reductase, EC 1.1.1.100, 2.3.1.85, 2.3.1.86
   D-3-Hydroxydodecanoyl-[acp] + NADP <-> NADPH + 3-oxododecanoyl-acp  (cytosol)
   Genes: aka:TKWG_09865 or lagg:B0E33_08345

17. 3-Oxoacyl-[Acyl-Carrier-Protein] Synthase Homolog, EC 2.3.1.-, 2.3.1.179, 2.3.1.41
   hexadecanoyl-acp + H+ + Malonyl-acyl-carrierprotein- <-> 3-Oxostearoyl-[acp] + CO2 + ACP  (cytosol)
   Genes: amim:MIM_c23890

18. Fatty-Acyl-Acp Hydrolase (N-C8:0), EC 3.1.2.-, 3.1.2.14
   H2O + Octanoyl-ACP <-> octanoate + H+ + ACP  (cytosol)
   Genes: clb:Clo1100_1751

19. Fatty-Acyl-Acp Hydrolase (N-C10:0), EC 3.1.2.-, 3.1.2.14
   H2O + Decanoyl-ACP <-> Decanoate + H+ + ACP  (cytosol)
   Genes: clb:Clo1100_1751

20. 3.1.2.21-RXN, EC 3.1.2.14
   H2O + Dodecanoyl-ACP <-> ddca + H+ + ACP  (cytosol)
   Genes: clb:Clo1100_1751

21. Acyl-Coenzyme A Ligase, EC 6.2.1.3
   CoA + Palmitate + ATP -> Palmitoyl-CoA + PPi + AMP + H+  (cytosol)
   Genes: eyy:EGYY_03190 or aka:TKWG_04525 or amim:MIM_c23700 or pbut:DTO10_15100 or dps:DP0555 or bgm:CAL15_20670

22. Fatty-Acid Synthase, EC 2.3.1.85, 2.3.1.86, 4.2.1.58
   (R)-3-Hydroxyoctanoyl-[acyl-carrier protein] <-> (2E)-Octenoyl-[acp] + H2O  (cytosol)
   Genes: bpt:Bpet2524

23. Enoyl-[Acyl-Carrier-Protein] Reductase (Nadph) (N-C8:0), EC 1.3.1.10, 1.3.1.39, 2.3.1.85
   NADPH + H+ + (2E)-Octenoyl-[acp] <-> NADP + Octanoyl-ACP  (cytosol)
   Genes: amim:MIM_c28670

24. Trans Oct-2-Enoyl-[Acp] Reductase, EC 1.3.1.9, 2.3.1.86
   NAD + Octanoyl-ACP <-> NADH + H+ + (2E)-Octenoyl-[acp]  (cytosol)
   Genes: amim:MIM_c28670

25. Fatty-Acid Synthase, EC 2.3.1.85, 2.3.1.86, 4.2.1.58
   D-3-Hydroxyhexanoyl-[acp] <-> (2E)-Hexenoyl-[acp] + H2O  (cytosol)
   Genes: bpt:Bpet2524

26. Enoyl-[Acyl-Carrier-Protein] Reductase (Nadph) (N-C6:0), EC 1.3.1.10, 1.3.1.39, 2.3.1.85
   NADPH + H+ + (2E)-Hexenoyl-[acp] <-> NADP + Hexanoyl-ACP  (cytosol)
   Genes: amim:MIM_c28670

27. Trans Hex-2-Enoyl-[Acp]-Reductase, EC 1.3.1.9, 2.3.1.86
   NAD + Hexanoyl-ACP <-> NADH + H+ + (2E)-Hexenoyl-[acp]  (cytosol)
   Genes: amim:MIM_c28670

28. Fatty-Acid Synthase, EC 2.3.1.85, 2.3.1.86, 4.2.1.58
   (R)-3-Hydroxydecanoyl-[acyl-carrier protein] <-> (2E)-Decenoyl-[acp] + H2O + H+  (cytosol)
   Genes: bpt:Bpet2524

29. 2enoyl-acp reductase (c10:0), EC 1.3.1.9, 2.3.1.86
   NAD + Decanoyl-ACP <-> NADH + 2 H+ + (2E)-Decenoyl-[acp]  (cytosol)
   Genes: amim:MIM_c28670

30. Enoyl-[Acyl-Carrier-Protein] Reductase (Nadph) (N-C10:0), EC 1.3.1.10, 2.3.1.85
   NADPH + 2 H+ + (2E)-Decenoyl-[acp] <-> NADP + Decanoyl-ACP  (cytosol)
   Genes: amim:MIM_c28670

31. Crotonoyl-[Acyl-Carrier-Protein] Hydratase, EC 4.2.1.58
   (R)-3-Hydroxybutanoyl-[acyl-carrier protein] <-> But-2-enoyl-[acyl-carrier protein] + H2O  (cytosol)
   Genes: bpt:Bpet2524

32. 2enoyl-acp reductase (c4:0), EC 1.3.1.9, 2.3.1.86
   NAD + Butyryl-ACP <-> NADH + 2 H+ + But-2-enoyl-[acyl-carrier protein]  (cytosol)
   Genes: amim:MIM_c28670

33. Enoyl-[Acyl-Carrier-Protein] Reductase (Nadph) (N-C4:0), EC 1.3.1.10
   NADPH + 2 H+ + But-2-enoyl-[acyl-carrier protein] <-> NADP + Butyryl-ACP  (cytosol)
   Genes: amim:MIM_c28670

34. Fatty-Acid Synthase, EC 2.3.1.85, 2.3.1.86, 4.2.1.58
   D-3-Hydroxydodecanoyl-[acp] <-> (2E)-Dodecenoyl-[acp] + H2O  (cytosol)
   Genes: bpt:Bpet2524

35. Trans Dodec-2-Enoyl-[Acp] Reductase, EC 1.3.1.9, 2.3.1.86
   NAD + Dodecanoyl-ACP <-> NADH + 2 H+ + (2E)-Dodecenoyl-[acp]  (cytosol)
   Genes: amim:MIM_c28670

36. Enoyl-[Acyl-Carrier-Protein] Reductase (Nadph) (N-C12:0), EC 1.3.1.10, 1.3.1.39, 2.3.1.85
   NADPH + 2 H+ + (2E)-Dodecenoyl-[acp] <-> NADP + Dodecanoyl-ACP  (cytosol)
   Genes: amim:MIM_c28670

37. Fatty-Acid Synthase, EC 2.3.1.85, 2.3.1.86, 4.2.1.59
   HMA <-> (2E)-Tetradecenoyl-[acp] + H2O  (cytosol)
   Genes: bpt:Bpet2524

38. C-acyltransferase(decarboxylating, oxoacyl- and enoyl-reducing), EC 1.3.1.9, 2.3.1.86
   NAD + Myristoyl-ACP <-> NADH + 2 H+ + (2E)-Tetradecenoyl-[acp]  (cytosol)
   Genes: amim:MIM_c28670

39. C-acyltransferase(decarboxylating, oxoacyl- and enoyl-reducing and, EC 1.3.1.10, 2.3.1.85
   NADP + Myristoyl-ACP <-> NADPH + 2 H+ + (2E)-Tetradecenoyl-[acp]  (cytosol)
   Genes: amim:MIM_c28670

40. Fatty-Acid Synthase, EC 2.3.1.85, 2.3.1.86, 4.2.1.61
   2 H+ + R-3-hydroxypalmitoyl-acyl-carrierprotein- <-> (2E)-Hexadecenoyl-[acp] + H2O  (cytosol)
   Genes: bpt:Bpet2524

41. Hexadecanoyl-[Acyl-Carrier Protein:Malonyl-Coa, EC 1.3.1.10, 2.3.1.85
   NADPH + H+ + (2E)-Hexadecenoyl-[acp] <-> NADP + hexadecanoyl-acp  (cytosol)
   Genes: amim:MIM_c28670

42. 2enoyl-acp reductase (c16:0), EC 1.3.1.9, 2.3.1.86
   NAD + hexadecanoyl-acp <-> NADH + H+ + (2E)-Hexadecenoyl-[acp]  (cytosol)
   Genes: amim:MIM_c28670

Genes: bhz:ACR54_04116, amim:MIM_c29420, teq:TEQUI_1199, amim:MIM_c24080, amim:MIM_c12600, eyy:EGYY_03190, aka:TKWG_04525, amim:MIM_c23700, pbut:DTO10_15100, dps:DP0555, bgm:CAL15_20670, amim:MIM_c23890, aka:TKWG_09865, lagg:B0E33_08345, bpt:Bpet2524, amim:MIM_c28670, clb:Clo1100_1751, put:PT7_1694

Subsystem: Fatty acid biosynthesis